One subsystem of Lactobacillus aviarius strain UMNLAv76 (Tjmoutinho/Lactobacillus), a genome-scale metabolic model of Ligilactobacillus aviarius: 7 reactions and 6 genes.
The model file names no subsystems; reactions are grouped by the subsystem or pathway that their identifiers have in BiGG, VMH, KEGG or MetaCyc, so a group may be only a fragment of its pathway.

reaction | equation | compartment | EC | gene rule | PMID
ATP:N-ribosylnicotinamide 5'-phosphotransferase | ATP + N-Ribosylnicotinamide ⇌ ADP + H+ + Nicotinamide ribonucleotide | cytosol | 2.7.1.22 | 1606__SBML_DOTASBML_DOT__peg_._11 | -
ATP:nicotinamide-nucleotide adenylyltransferase | ATP + Nicotinamide ribonucleotide ⇌ NAD + PPi | cytosol | 2.7.7.1, 2.7.7.18 | 1606__SBML_DOTASBML_DOT__peg_._642 | -
ATP:NAD+ 2'-phosphotransferase | ATP + NAD ⇌ NADP + ADP + H+ | cytosol | 2.7.1.23 | 1606__SBML_DOTASBML_DOT__peg_._1175 | -
Nicotinate-nucleotide:pyrophosphate phosphoribosyltransferase (carboxylating) | H+ + PRPP + Quinolinate → CO2 + PPi + Nicotinate ribonucleotide | cytosol | 2.4.2.19 | 1606__SBML_DOTASBML_DOT__peg_._1098 | -
ATP:nicotinamide-nucleotide adenylyltransferase | ATP + Nicotinate ribonucleotide ⇌ PPi + Deamido-NAD | cytosol | 2.7.7.1, 2.7.7.18 | 1606__SBML_DOTASBML_DOT__peg_._642 or 1606__SBML_DOTASBML_DOT__peg_._642 | -
deamido-NAD+:ammonia ligase (AMP-forming) | ATP + NH3 + Deamido-NAD → NAD + PPi + AMP + 2 H+ | cytosol | 6.3.1.5, 6.3.5.1 | 1606__SBML_DOTASBML_DOT__peg_._481 | -
Nicotinate D-ribonucleotide:diphosphate phosphoribosyltransferase | PPi + Nicotinate ribonucleotide ⇌ PRPP + Niacin | cytosol | 2.4.2.11 | 1606__SBML_DOTASBML_DOT__peg_._480 | -

Subsystem: Nicotinate and nicotinamide metabolism